GCA_042849935.1 (dienerlab/2026_strain_course): reductive acetyl coenzyme A pathway I (homoacetogenic bacteria)
Organism: an organism or community that the file does not name
5 reactions and 3 genes.

reaction | equation | compartment | EC | gene rule | PMID
rxn00690_c0: Formate:tetrahydrofolate ligase (ADP-forming) | ATP + Formate + Tetrahydrofolate -> Phosphate + ADP + 10-Formyltetrahydrofolate | cytosol | 6.3.4.3 | BAABZL010000001_1_2625 | -
rxn01211_c0: 5,10-Methenyltetrahydrofolate 5-hydrolase(decyclizing) | H2O + 5-10-Methenyltetrahydrofolate <-> H+ + 10-Formyltetrahydrofolate | cytosol | 3.5.4.9 | BAABZL010000001_1_1449 | -
rxn00907_c0: 5,10-methylenetetrahydrofolate:NADP+ oxidoreductase | NADP + 5-10-Methylenetetrahydrofolate <-> NADPH + 5-10-Methenyltetrahydrofolate | cytosol | 1.5.1.5 | BAABZL010000001_1_1449 | -
rxn15962_c0: carbon monoxide dehydrogenase/acetyl-CoA synthase (CODH/ACS) | H+ + Acetyl-CoA + H4MPT -> CoA + CO + 5-Methyl-H4MPT | cytosol | 1.2.7.4 | BAABZL010000001_1_2036 | - Closed in the default model.
rxn07189_c0: carbon-monoxide,water:ferredoxin oxidoreductase | H2O + 2 Oxidizedferredoxin + CO <-> 3 H+ + CO2 + 2 Reducedferredoxin | cytosol | 1.2.7.4 | BAABZL010000001_1_2036 | -